Valine, leucine and isoleucine biosynthesis in an organism or community that the file does not name
Subsystem of new_model_add_4 (marichards/methanococcus), a genome-scale metabolic model of an organism or community that the file does not name. It holds 9 reactions and 6 genes.
The model file names no subsystems; reactions are grouped by the subsystem or pathway that their identifiers have in BiGG, VMH, KEGG or MetaCyc, so a group may be only a fragment of its pathway.

- Acetyl-CoA + H2O + 3-Methyl-2-oxobutanoate → H + CoA + 2-Isopropylmalate in the cytosol. 3-Carboxy-3-hydroxy-4-methylpentanoate 3-methyl-2-oxobutanoate-lyase (EC 2.3.3.13, 4.1.3.12), encoded by fig|267377.1.peg.1063.
- 2-Isopropylmalate ⇌ H2O + 2-Isopropylmaleate in the cytosol. 2-Isopropylmalate hydro-lyase (EC 4.2.1.33), encoded by fig|267377.1.peg.136 or fig|267377.1.peg.1149.
- 3-Isopropylmalate ⇌ H2O + 2-Isopropylmaleate in the cytosol. 3-Isopropylmalate hydro-lyase (EC 4.2.1.33), encoded by fig|267377.1.peg.1149 and fig|267377.1.peg.136.
- 2_3-Dihydroxy-3-methylvalerate → H2O + 3MOP in the cytosol. (R)-2,3-Dihydroxy-3-methylpentanoate hydro-lyase (EC 4.2.1.9), encoded by fig|267377.1.peg.318.
- NAD + 3-Isopropylmalate ⇌ H + NADH + 2-isopropyl-3-oxosuccinate in the cytosol. 3-Isopropylmalate:NAD+ oxidoreductase (EC 1.1.1.85), encoded by fig|267377.1.peg.539.
- H + 2-isopropyl-3-oxosuccinate → CO2 + 4MOP in the cytosol. 2-Oxo-4-methyl-3-carboxypentanoate decarboxylation, encoded by unknown gene.
- NADP + 2_3-Dihydroxy-3-methylvalerate ⇌ H + NADPH + R-3-Hydroxy-3-methyl-2-oxopentanoate in the cytosol. (R)-2,3-Dihydroxy-3-methylpentanoate:NADP+ oxidoreductase (EC 1.1.1.86), encoded by fig|267377.1.peg.654.
- 2-Aceto-2-hydroxybutanoate ⇌ R-3-Hydroxy-3-methyl-2-oxopentanoate in the cytosol. (S)-2-Aceto-2-hydroxybutanoate:NADP+ oxidoreductase (isomerizing) (EC 1.1.1.86, 5.4.99.3), encoded by fig|267377.1.peg.654.
- NADP + 2_3-Dihydroxy-isovalerate ⇌ H + NADPH + 2-Oxo-3-hydroxyisovalerate in the cytosol. (R)-2,3-Dihydroxy-3-methylbutanoate:NADP+ oxidoreductase (EC 1.1.1.86), encoded by fig|267377.1.peg.654.